Cardiolipin Biosynthesis CL(a-13:0/a-17:0/i-24:0/i-15:0) (SMP0044602, PW045506)

Organism: Homo sapiens
Category: Disease

Description
Cardiolipin (CL) is an important component of the inner mitochondrial membrane where it constitutes about 20% of the total lipid composition. It is essential for the optimal function of numerous enzymes that are involved in mitochondrial energy metabolism. (Wikipedia) Cardiolipin biosynthesis occurs mainly in the mitochondria, but there also exists an alternative synthesis route for CDP-diacylglycerol that takes place in the endoplasmic reticulum. This second route may supplement this pathway. All membrane-localized enzymes are coloured dark green in the image. First, dihydroxyacetone phosphate (or glycerone phosphate) from glycolysis is used by the cytosolic enzyme glycerol-3-phosphate dehydrogenase [NAD(+)] to synthesize sn-glycerol 3-phosphate. Second, the mitochondrial outer membrane enzyme glycerol-3-phosphate acyltransferase esterifies an acyl-group to the sn-1 position of sn-glycerol 3-phosphate to form 1-acyl-sn-glycerol 3-phosphate (lysophosphatidic acid or LPA). Third, the enzyme 1-acyl-sn-glycerol-3-phosphate acyltransferase converts LPA into phosphatidic acid (PA or 1,2-diacyl-sn-glycerol 3-phosphate) by esterifying an acyl-group to the sn-2 position of the glycerol backbone. PA is then transferred to the inner mitochondrial membrane to continue cardiolipin synthesis. Fourth, magnesium-dependent phosphatidate cytidylyltransferase catalyzes the conversion of PA into CDP-diacylglycerol. Fifth, CDP-diacylglycerol--glycerol-3-phosphate 3-phosphatidyltransferase synthesizes phosphatidylglycerophosphate (PGP). Sixth, phosphatidylglycerophosphatase and protein-tyrosine phosphatase dephosphorylates PGP to form phosphatidylglycerol (PG). Last, cardiolipin synthase catalyzes the synthesis of cardiolipin by transferring a phosphatidyl group from a second CDP-diacylglycerol to PG. It requires a divalent metal cation cofactor. Newly synthesized cardiolipins undergo remodeling, a process carried out by the enzyme tafazzin. A mutated tafazzin gene disrupts this post-synthetic remodeling and causes Barth syndrome (BTHS), an X-linked human disease (PMID: 16973164). BTHS patients seem to lack acyl specificity and consequently, many potential cardiolipin species can exist (PMID: 16226238).

Steps
1. NADH + Dihydroxyacetone phosphate + Hydrogen Ion => NAD + Glycerol 3-phosphate; enzyme: Glycerol-3-phosphate dehydrogenase [NAD(+)], cytoplasmic (GPD1)
2. Anteisotridecanoyl-CoA + Glycerol 3-phosphate => Coenzyme A + LPA(a-13:0/0:0); enzyme: Glycerol-3-phosphate acyltransferase 1, mitochondrial (GPAM)
3. Anteisoheptadecanoyl-CoA + LPA(a-13:0/0:0) => Coenzyme A + PA(a-13:0/a-17:0); enzyme: 1-acyl-sn-glycerol-3-phosphate acyltransferase epsilon (AGPAT5)
4. Cytidine triphosphate + PA(a-13:0/a-17:0) => CDP-DG(a-13:0/a-17:0) + Pyrophosphate; enzyme: Phosphatidate cytidylyltransferase 2 (CDS2); EC 2.7.7.41
5. CDP-DG(a-13:0/a-17:0) + Glycerol 3-phosphate => Cytidine monophosphate + PGP(a-13:0/a-17:0); enzyme: CDP-diacylglycerol--glycerol-3-phosphate 3-phosphatidyltransferase, mitochondrial (PGS1); EC 2.7.8.5
6. Water + PGP(a-13:0/a-17:0) => PG(a-13:0/a-17:0) + Phosphate; enzyme: Phosphatidylglycerophosphatase and protein-tyrosine phosphatase 1 (PTPMT1)
7. PG(a-13:0/a-17:0) + CDP-DG(i-24:0/i-15:0) => Cytidine monophosphate + CL(a-13:0/a-17:0/i-24:0/i-15:0); enzyme: Cardiolipin synthase (CRLS1)

Linked pathways
Glycolysis via Dihydroxyacetone phosphate

Proteins
Phosphatidate cytidylyltransferase 2 (CDS2, O95674); Cardiolipin synthase (CRLS1, Q9UJA2); CDP-diacylglycerol--glycerol-3-phosphate 3-phosphatidyltransferase, mitochondrial (PGS1, Q32NB8); Glycerol-3-phosphate acyltransferase 1, mitochondrial (GPAM, Q9HCL2); Glycerol-3-phosphate dehydrogenase [NAD(+)], cytoplasmic (GPD1, P21695); Phosphatidylglycerophosphatase and protein-tyrosine phosphatase 1 (PTPMT1, Q8WUK0); 1-acyl-sn-glycerol-3-phosphate acyltransferase epsilon (AGPAT5, Q9NUQ2)

Metabolites
Anteisoheptadecanoyl-CoA; Anteisotridecanoyl-CoA; CDP-DG(a-13:0/a-17:0); CDP-DG(i-24:0/i-15:0); CL(a-13:0/a-17:0/i-24:0/i-15:0); Coenzyme A; Cytidine monophosphate; Cytidine triphosphate; Dihydroxyacetone phosphate; Glycerol 3-phosphate; Hydrogen Ion; LPA(a-13:0/0:0); NAD; NADH; PA(a-13:0/a-17:0); PG(a-13:0/a-17:0); PGP(a-13:0/a-17:0); Phosphate; Pyrophosphate; Water

References
PMID 16678169, PMID 21173190, PMID 22409430, PMID 18238778, PMID 16460752, PMID 24549054, PMID 7772607, PMID 14702039, PMID 17974005